AGORA2 Escherichia coli O104 H4 str Ec11 9990: Tyrosine metabolism
Organism: Escherichia coli O104 H4 str Ec11 9990
9 reactions and 21 genes.

reaction | equation | compartment | EC | gene rule | PMID
34DHOXPEGOX: 3, 4-Dihydroxyphenylethyleneglycol:NAD+ Oxidoreductase | 3,4-Dihydroxymandelaldehyde + proton + Nicotinamide adenine dinucleotide - reduced ⇌ 3,4-Dihydroxyphenylethyleneglycol + Nicotinamide adenine dinucleotide | cytosol | 1.1.1.1 | AK816_RS01040 or AK816_RS15000 or AK816_RS28635 or AK816_RS21565 or AK816_RS16700 or WP_000061766.1 or WP_001386983.1 or AK816_RS18940 or AK816_RS02450 or WP_000737352.1 | -
L_AROND: Arogenate dehydrogenase (NAD+) | L-Arogenate + Nicotinamide adenine dinucleotide ⇌ Carbon dioxide + Nicotinamide adenine dinucleotide - reduced + L-tyrosine | cytosol | 1.3.1.43 | 1240760.3.1839_10_23.peg | -
2IMZS: 2-iminoacetate synthase | S-Adenosyl-L-methionine + Nicotinamide adenine dinucleotide phosphate - reduced + L-tyrosine ⇌ 5-Deoxyadenosine + proton + Iminoglycine + L-methionine + Nicotinamide adenine dinucleotide phosphate + p-Cresol | cytosol | - | 1240760.3.3437.peg | -
TYRTA: Tyrosine Transaminase | 2-Oxoglutarate + L-tyrosine ⇌ 3-(4-hydroxyphenyl)pyruvate + L-glutamate | cytosol | 2.6.1.1, 2.6.1.5, 2.6.1.57, 2.6.1.9 | 1240760.3.1251_20.peg or 1240760.3.3509_16.peg or 1240760.3.3866_21.peg or 1240760.3.4935_21.peg | -
34HPPORdc: 4-Hydroxyphenylpyruvate:oxygen oxidoreductase (decarboxylating) | 2 3-(4-hydroxyphenyl)pyruvate + O2 → 2 4-hydroxyphenylacetate + 2 Carbon dioxide | cytosol | - | WP_000815352.1 | -
MPTI: 3-Maleylpyruvate cis-trans-isomerase | Maleylpyruvate ⇌ 3-Fumarylpyruvate | cytosol | - | WP_000969376.1 or WP_000861334.1 | -
PPND: prephenate dehydrogenase | Nicotinamide adenine dinucleotide + Prephenate → 3-(4-hydroxyphenyl)pyruvate + Carbon dioxide + Nicotinamide adenine dinucleotide - reduced | cytosol | 1.3.1.12 | 1240760.3.1839_10_23.peg | -
PPND2: PrephenateNADP+ oxidoreductase(decarboxylating) | Nicotinamide adenine dinucleotide phosphate + Prephenate → 3-(4-hydroxyphenyl)pyruvate + Carbon dioxide + Nicotinamide adenine dinucleotide phosphate - reduced | cytosol | 1.3.1.13 | AK816_RS09325 | -
TYROXDAc: Tyramine:Oxygen Oxidoreductase (Deaminating) (Flavin-Containing) (Cytosol) | Water + O2 + Tyramine → (4-hydroxyphenyl)acetaldehyde + Hydrogen peroxide + Ammonium | cytosol | 1.4.3.21, 1.4.3.4, 1.4.9.2, 1.4.99.4 | AK816_RS02005 | -

Genes: 1240760.3.3437.peg, AK816_RS01040, AK816_RS15000, AK816_RS28635, AK816_RS21565, AK816_RS16700, WP_000061766.1, WP_001386983.1, AK816_RS18940, AK816_RS02450, WP_000737352.1, WP_000815352.1, 1240760.3.1839_10_23.peg, WP_000969376.1, WP_000861334.1, AK816_RS09325, AK816_RS02005, 1240760.3.1251_20.peg, 1240760.3.3509_16.peg, 1240760.3.3866_21.peg, 1240760.3.4935_21.peg